Model Exported from COBRA Toolbox (Porthmeus/MeMoMe): (71) Isoprenoids: mevalonate pathway I
Organism: an organism or community that the file does not name
15 reactions.

reaction | equation | compartment | EC | gene rule | PMID
rxn01213: Dimethylallyl-diphosphate:isopentenyl-diphosphate | Isopentenyldiphosphate + DMAPP => PPi + Geranyldiphosphate | cytosol | 2.5.1.1 | - | -
rxn01466: Geranyl-diphosphate:isopentenyl-diphosphate geranyltrans-transferase | Isopentenyldiphosphate + Geranyldiphosphate => PPi + Farnesyldiphosphate | cytosol | 2.5.1.10 | - | -
rxn03843: Farnesyl diphosphate:Isopentenyl diphosphate farnesyl transferase | Isopentenyldiphosphate + Farnesyldiphosphate => PPi + trans,trans,cis-Geranylgeranyl diphosphate | cytosol | 2.5.1.- | - | -
rxn04308: di-trans,poly-cis-Decaprenyl-diphosphate:isopentenyl-diphosphate | 7 Isopentenyldiphosphate + trans,trans,cis-Geranylgeranyl diphosphate => 7 PPi + Bactoprenyl diphosphate | cytosol | 2.5.1.31 | - | -
rxn01486: trans,trans-Farnesyl-diphosphate:isopentenyl-diphosphate | Isopentenyldiphosphate + Farnesyldiphosphate => PPi + Geranylgeranyl diphosphate | cytosol | 2.5.1.29 | - | -
rxn05287: GGTT | Isopentenyldiphosphate + Geranylgeranyl diphosphate => PPi + pendp | cytosol | 2.5.1.81 | - | -
rxn03892: PPTT | Isopentenyldiphosphate + pendp => PPi + all-trans-Hexaprenyl diphosphate | cytosol | 2.5.1.-, 2.5.1.33 | - | -
rxn03891: trans-hexaprenyltranstransferase | Isopentenyldiphosphate + all-trans-Hexaprenyl diphosphate => all-trans-Heptaprenyl diphosphate + PPi | cytosol | 2.5.1.-, 2.5.1.30 | - | -
rxn12008 | Isopentenyldiphosphate + all-trans-Heptaprenyl diphosphate => Farnesylfarnesylgeraniol + PPi | cytosol | 2.5.1.- | - | -
rxn03909: 1-Deoxy-D-xylulose-5-phosphate pyruvate-lyase (carboxylating) | H+ + Glyceraldehyde3-phosphate + Pyruvate => 1-deoxy-D-xylulose5-phosphate + CO2 | cytosol | 2.2.1.7 | - | -
rxn03958: 1-Deoxy-D-xylulose-5-phosphate isomeroreductase | NADP + 2-C-methyl-D-erythritol4-phosphate <=> H+ + NADPH + 1-deoxy-D-xylulose5-phosphate | cytosol | 1.1.1.267 | - | -
rxn03907: CTP: 2-C-Methyl-D-erythritol 4-phosphate cytidylyltransferase | H+ + CTP + 2-C-methyl-D-erythritol4-phosphate <=> PPi + 4--cytidine5-diphospho-2-C-methyl-D-erythritol | cytosol | 2.7.7.60 | - | -
rxn03908: ATP: 4-(Cytidine 5'-diphospho)-2-C-methyl-D-erythritol | ATP + 4--cytidine5-diphospho-2-C-methyl-D-erythritol <=> H+ + ADP + 2-phospho-4--cytidine5-diphospho-2-C-methyl-D-erythritol | cytosol | 2.7.1.148 | - | -
rxn03910: 2-Phospho-4-(cytidine 5'-diphospho)-2-C-methyl-D-erythritol | 2-phospho-4--cytidine5-diphospho-2-C-methyl-D-erythritol => 2-C-methyl-D-erythritol2-4-cyclodiphosphate + CMP | cytosol | 4.6.1.12 | - | -
rxn14070: (E)-4-hydroxy-3-methylbut-2-en-1-yl-diphosphate:oxidized ferredoxinoxidoreductase (hydrating) | 2 H+ + 2-C-methyl-D-erythritol2-4-cyclodiphosphate + 2 Reducedferredoxin <=> H2O + 1-Hydroxy-2-methyl-2-butenyl 4-diphosphate + 2 Oxidizedferredoxin | cytosol | 1.17.7.1 | - | -